betaxanthin biosynthesis (via dopamine) in Treponema bryantii NK4A124
Subsystem of Treponema_bryantii_NK4A124_[TrebryNK4A124_FD]-draft (thh32/MiMiC2), a genome-scale metabolic model of Treponema bryantii NK4A124. It holds 7 reactions and 1 gene.

1. L-Tryptophan decarboxy-lyase, EC 4.1.1.28, 4.1.1.26, 4.1.1.27
   H+ + L-Tryptophan -> CO2 + Tryptamine  (cytosol)
   Genes: scaffold00003_24979_26310

2. L-phenylalanine carboxy-lyase (phenylethylamine-forming), EC 4.1.1.28, 4.1.1.26, 4.1.1.27
   H+ + L-Phenylalanine -> CO2 + Phenethylamine  (cytosol)
   Genes: scaffold00003_24979_26310

3. L-tyrosine carboxy-lyase (tyramine-forming), EC 4.1.1.28, 4.1.1.26, 4.1.1.27
   H+ + L-Tyrosine -> CO2 + Tyramine  (cytosol)
   Genes: scaffold00003_24979_26310

4. L-histidine carboxy-lyase (histamine-forming), EC 4.1.1.28, 4.1.1.26, 4.1.1.27
   H+ + L-Histidine -> CO2 + Histamine  (cytosol)
   Genes: scaffold00003_24979_26310

5. 3,4-Dihydroxy-L-phenylalanine carboxy-lyase, EC 4.1.1.28, 4.1.1.26, 4.1.1.27
   H+ + L-Dopa -> CO2 + Dopamine  (cytosol)
   Genes: scaffold00003_24979_26310

6. 5-Hydroxy-L-tryptophan decarboxy-lyase, EC 4.1.1.28, 4.1.1.26, 4.1.1.27
   H+ + 5-Hydroxy-L-tryptophan -> CO2 + Serotonin  (cytosol)
   Genes: scaffold00003_24979_26310

7. 5-Hydroxykynurenamine decarboxy-lyase, EC 4.1.1.28, 4.1.1.26, 4.1.1.27
   H+ + 5-Hydroxykynurenine -> CO2 + 5-Hydroxykynurenamine  (cytosol)
   Genes: scaffold00003_24979_26310